1263835.4 (emmamglass/Bacterial_Pathogens_GENRE_Database): Thiamine metabolism
Organism: Mycoplasmoides pneumoniae MAC
3 reactions and 3 genes.
The model file names no subsystems; reactions are grouped by the subsystem or pathway that their identifiers have in BiGG, VMH, KEGG or MetaCyc, so a group may be only a fragment of its pathway.
Identifiers like mpn:MPN249 are KEGG genes, often of other species, which seem to stand in for this genome's matching genes.

1. Thiamin Diphosphate Phosphohydrolase (rxn31790_c), EC 3.6.1.15
   TPP + H2O <-> Phosphate + H+ + Thiamine phosphate  (cytosol)
   Genes: mpn:MPN249 or psuu:Psuf_007680

2. Rxnqt-4191.D (rxn33098_c), EC 3.1.3.-, 3.1.3.100, 3.1.3.2
   Thiamine phosphate + H2O -> Thiamin + Phosphate + H+  (cytosol)
   Genes: mpn:MPN249 or psuu:Psuf_007680

3. ATP:thiamine phosphotransferase (rxn01538_c), EC 2.7.1.89
   ADP + Thiamine phosphate -> ATP + Thiamin  (cytosol)
   Genes: mict:FIU95_11690

Genes: mpn:MPN249, psuu:Psuf_007680, mict:FIU95_11690